methylerythritol phosphate pathway I in an organism or community that the file does not name
Subsystem of filtered-Reactions.tbl (DriesClose/Validation-PaRMMoSaHN), a genome-scale metabolic model of an organism or community that the file does not name. It holds 13 reactions and 8 genes.

1. CTP: 2-C-Methyl-D-erythritol 4-phosphate cytidylyltransferase, EC 2.7.7.60
   CTP + 2-C-methyl-D-erythritol4-phosphate ⇌ PPi + 4--cytidine5-diphospho-2-C-methyl-D-erythritol  (cytosol)
   Genes: BPNJPA_09455

2. ATP:4-(Cytidine 5'-diphospho)-2-C-methyl-D-erythritol 2-phosphotransferase, EC 2.7.1.148
   ATP + 4--cytidine5-diphospho-2-C-methyl-D-erythritol → H+ + ADP + 2-phospho-4--cytidine5-diphospho-2-C-methyl-D-erythritol  (cytosol)
   Genes: BPNJPA_02220

3. 2-Phospho-4-(cytidine 5'-diphospho)-2-C-methyl-D-erythritol CMP-lyase (cyclizing), EC 4.6.1.12
   2-phospho-4--cytidine5-diphospho-2-C-methyl-D-erythritol → CMP + 2-C-methyl-D-erythritol2-4-cyclodiphosphate  (cytosol)
   Genes: BPNJPA_09455

4. 2C-methyl-D-erythritol 2,4 cyclodiphosphate dehydratase, EC 1.17.7.3
   H+ + NADH + 2-C-methyl-D-erythritol2-4-cyclodiphosphate → H2O + NAD + 1-Hydroxy-2-methyl-2-butenyl 4-diphosphate  (cytosol)
   Genes: BPNJPA_09590

5. isopentenyl-diphosphate:NAD(P)+ oxidoreductase, EC 1.17.7.4, 1.17.1.2
   H+ + NADPH + 1-Hydroxy-2-methyl-2-butenyl 4-diphosphate → H2O + NADP + Isopentenyldiphosphate  (cytosol)
   Genes: BPNJPA_07155 or BPNJPA_07160

6. Isopentenyl-diphosphate delta3-delta2-isomerase, EC 5.3.3.2
   Isopentenyldiphosphate ⇌ DMAPP  (cytosol)

7. 1-hydroxy-2-methyl-2-(E)-butenyl 4-diphosphate reductase (dmpp), EC 1.17.7.4, 1.17.1.2
   H2O + NAD + DMAPP → H+ + NADH + 1-Hydroxy-2-methyl-2-butenyl 4-diphosphate  (cytosol)
   Genes: BPNJPA_07155 or BPNJPA_07160

8. dimethyallyl diphosphate:NADP+ oxidoreductase, EC 1.17.7.4, 1.17.1.2
   H+ + NADPH + 1-Hydroxy-2-methyl-2-butenyl 4-diphosphate → H2O + NADP + DMAPP  (cytosol)
   Genes: BPNJPA_07155 or BPNJPA_07160

9. isopentenyl-diphosphate:NAD+ oxidoreductase, EC 1.17.7.4, 1.17.1.2
   H+ + NADH + 1-Hydroxy-2-methyl-2-butenyl 4-diphosphate → H2O + NAD + Isopentenyldiphosphate  (cytosol)
   Genes: BPNJPA_07155 or BPNJPA_07160

10. (E)-4-hydroxy-3-methylbut-2-enyl-diphosphate synthase, EC 1.17.7.3
   2 H+ + 2-C-methyl-D-erythritol2-4-cyclodiphosphate + 2 Reducedferredoxin → H2O + 1-Hydroxy-2-methyl-2-butenyl 4-diphosphate + 2 Oxidizedferredoxin  (cytosol)
   Genes: BPNJPA_09590

11. 1-Deoxy-D-xylulose-5-phosphate pyruvate-lyase (carboxylating), EC 2.2.1.7, 4.1.3.37
   Pyruvate + H+ + Glyceraldehyde3-phosphate → CO2 + 1-deoxy-D-xylulose5-phosphate  (cytosol)
   Genes: BPNJPA_06715 or BPNJPA_15530

12. 1-Deoxy-D-xylulose-5-phosphate isomeroreductase, EC 1.1.1.267
   NADP + 2-C-methyl-D-erythritol4-phosphate ⇌ H+ + NADPH + 1-deoxy-D-xylulose5-phosphate  (cytosol)
   Genes: BPNJPA_10630

13. Isopentenyl phosphate isomerase, EC 5.3.3.2
   Isopentenyl phosphate ⇌ DMAP  (cytosol)